Organism: Homo sapiens
Category: Metabolic

Steps:
1. NADH + Dihydroxyacetone phosphate + Hydrogen Ion => NAD + Glycerol 3-phosphate; enzyme: Glycerol-3-phosphate dehydrogenase [NAD(+)], cytoplasmic (GPD1)
2. Heneicosanoyl-CoA + Glycerol 3-phosphate => Coenzyme A + LPA(21:0/0:0); enzyme: Glycerol-3-phosphate acyltransferase 1, mitochondrial (GPAM)
3. LPA(21:0/0:0) + Anteisopentacosanoyl-CoA => Coenzyme A + PA(21:0/a-25:0); enzyme: 1-acyl-sn-glycerol-3-phosphate acyltransferase alpha (AGPAT1)
4. Water + PA(21:0/a-25:0) => DG(21:0/a-25:0/0:0) + Phosphate; enzyme: Phosphatidate phosphatase LPIN1 (LPIN1)
5. Isooctadecanoyl-CoA + DG(21:0/a-25:0/0:0) => Coenzyme A + TG(21:0/a-25:0/i-18:0); enzyme: Diacylglycerol O-acyltransferase 1 (DGAT1)

Linked pathways:
Glycolysis via Dihydroxyacetone phosphate

Proteins:
Glycerol-3-phosphate acyltransferase 1, mitochondrial (GPAM, Q9HCL2); Glycerol-3-phosphate dehydrogenase [NAD(+)], cytoplasmic (GPD1, P21695); 1-acyl-sn-glycerol-3-phosphate acyltransferase alpha (AGPAT1, Q99943); Diacylglycerol O-acyltransferase 1 (DGAT1, O75907); Phosphatidate phosphatase LPIN1 (LPIN1, Q14693)

Metabolites:
Anteisopentacosanoyl-CoA; Coenzyme A; DG(21:0/a-25:0/0:0); Dihydroxyacetone phosphate; Glycerol 3-phosphate; Heneicosanoyl-CoA; Hydrogen Ion; Isooctadecanoyl-CoA; LPA(21:0/0:0); NAD; NADH; PA(21:0/a-25:0); Phosphate; TG(21:0/a-25:0/i-18:0); Water

Summary:
A triglyceride (TG, triacylglycerol, TAG, or triacylglyceride) is an ester derived from glycerol and three fatty acids. Triglycerides are the main constituents of body fat in humans and other animals, as well as vegetable fat. They are also present in the blood to enable the bidirectional transference of adipose fat and blood glucose from the liver, and are a major component of human skin oils. (Wikipedia) De novo biosynthesis of triglycerides is also known as the phosphatidic acid pathway, and it is mainly associated with the liver and adipose tissue. All membrane-localized enzymes are coloured dark green in the image. First, dihydroxyacetone phosphate (or glycerone phosphate) from glycolysis is used by the cytosolic enzyme glycerol-3-phosphate dehydrogenase [NAD(+)] to synthesize sn-glycerol 3-phosphate. Second, the mitochondrial outer membrane enzyme glycerol-3-phosphate acyltransferase esterifies an acyl-group to the sn-1 position of sn-glycerol 3-phosphate to form 1-acyl-sn-glycerol 3-phosphate (lysophosphatidic acid or LPA). The next three steps are localized to the endoplasmic reticulum membrane. The enzyme 1-acyl-sn-glycerol-3-phosphate acyltransferase converts LPA into phosphatidic acid (1,2-diacyl-sn-glycerol 3-phosphate) by esterifying an acyl-group to the sn-2 position of the glycerol backbone. Next, magnesium-dependent phosphatidate phosphatase catalyzes the conversion of phosphatidic acid into diacylglycerol. Last, the enzyme diacylglycerol O-acyltransferase synthesizes triacylglycerol from diacylglycerol and a fatty acyl-CoA.

References:
PMID 18238778, PMID 21873652, PMID 16214399, PMID 8944226, PMID 24549054, PMID 7772607, PMID 14702039, PMID 17974005

Pathway: De Novo Triacylglycerol Biosynthesis TG(21:0/a-25:0/i-18:0) (SMP0035657, PW036559)